Benzoate degradation in Lactobacillus kalixensis DSM 16043
Subsystem of 1423763.3 (emmamglass/ProbioticsAndWomensHealth), a genome-scale metabolic model of Lactobacillus kalixensis DSM 16043. It holds 5 reactions and 9 genes.
The model file names no subsystems; reactions are grouped by the subsystem or pathway that their identifiers have in BiGG, VMH, KEGG or MetaCyc, so a group may be only a fragment of its pathway.
Identifiers like cnc:CNE_2c03920 are KEGG genes, often of other species, which seem to stand in for this genome's matching genes.

- Parapyruvate <=> 2 Pyruvate in the cytosol. 4-Hydroxy-4-Methyl-2-Oxoglutarate Pyruvate-Lyase (Pyruvate-Forming) (EC 4.1.3.17), encoded by cnc:CNE_2c03920.
- 4-Carboxy-4-hydroxy-2-oxoadipate <=> Oxaloacetate + Pyruvate in the cytosol. 4-Carboxy-4-Hydroxy-2-Oxoadipate Oxaloacetate-Lyase (Pyruvate-Forming) (EC 4.1.3.17), encoded by cnc:CNE_2c03920.
- 4-Carboxymuconolactone + H+ => 3-oxoadipate-enol-lactone + CO2 in the cytosol. 4-Carboxymuconolactone carboxy-lyase (EC 4.1.1.44), encoded by fsu:Fisuc_1694 or llj:LG36_0836 or lay:LAB52_02270 or vbc:C5Q97_18630 or parc:CI960_07510.
- 3-oxoadipate-enol-lactone + H2O <=> 3-Oxoadipate + H+ in the cytosol. 4-Carboxymethylbut-3-en-4-olide enol-lactonohydrolase (EC 3.1.1.24), encoded by pamg:BKM19_022675 or lcr:LCRIS_00967.
- 2-Hydroxymuconate <=> 4-Oxalocrotonate in the cytosol. 4-oxalocrotonate tautomerase (EC 5.3.2.-, 5.3.2.6), encoded by lac:LBA1342.